Cardiolipin Biosynthesis CL(11:0/14:0/14:0/a-15:0) (PW185638)

Organism: Homo sapiens
Category: Metabolic

Description:
Cardiolipin (CL) is an important component of the inner mitochondrial membrane where it constitutes about 20% of the total lipid composition. It is essential for the optimal function of numerous enzymes that are involved in mitochondrial energy metabolism (Wikipedia). Cardiolipin biosynthesis occurs mainly in the mitochondria, but there also exists an alternative synthesis route for CDP-diacylglycerol that takes place in the endoplasmic reticulum. This second route may supplement this pathway. All membrane-localized enzymes are coloured dark green in the image. First, dihydroxyacetone phosphate (or glycerone phosphate) from glycolysis is used by the cytosolic enzyme glycerol-3-phosphate dehydrogenase [NAD(+)] to synthesize sn-glycerol 3-phosphate. Second, the mitochondrial outer membrane enzyme glycerol-3-phosphate acyltransferase esterifies an acyl-group to the sn-1 position of sn-glycerol 3-phosphate to form 1-acyl-sn-glycerol 3-phosphate (lysophosphatidic acid or LPA). Third, the enzyme 1-acyl-sn-glycerol-3-phosphate acyltransferase converts LPA into phosphatidic acid (PA or 1,2-diacyl-sn-glycerol 3-phosphate) by esterifying an acyl-group to the sn-2 position of the glycerol backbone. PA is then transferred to the inner mitochondrial membrane to continue cardiolipin synthesis. Fourth, magnesium-dependent phosphatidate cytidylyltransferase catalyzes the conversion of PA into CDP-diacylglycerol. Fifth, CDP-diacylglycerol--glycerol-3-phosphate 3-phosphatidyltransferase synthesizes phosphatidylglycerophosphate (PGP). Sixth, phosphatidylglycerophosphatase and protein-tyrosine phosphatase dephosphorylates PGP to form phosphatidylglycerol (PG). Last, cardiolipin synthase catalyzes the synthesis of cardiolipin by transferring a phosphatidyl group from a second CDP-diacylglycerol to PG. It requires a divalent metal cation cofactor.

Reactions among these elements:
1. Dihydroxyacetone phosphate + NADH => Glycerol 3-phosphate + NAD; enzyme: Glycerol-3-phosphate dehydrogenase [NAD(+)], cytoplasmic (GPD1)

Proteins:
Glycerol-3-phosphate dehydrogenase [NAD(+)], cytoplasmic (GPD1, P21695); 1-Acyl-sn-glycerol-3-phosphate acyltransferase epsilon (AGPAT5, Q9NUQ2); Phosphatidate cytidylyltransferase 2 (CDS2, O95674); CDP-diacylglycerol--glycerol-3-phosphate 3-phosphatidyltransferase, mitochondrial (PGS1, Q32NB8); Phosphatidylglycerophosphatase and protein-tyrosine phosphatase 1 (PTPMT1, Q8WUK0); Cardiolipin synthase (CRLS1, Q9UJA2); Glycerol-3-phosphate acyltransferase

Genes in the diagram:
GPAM

Metabolites:
Coenzyme A; Cytidine monophosphate; Cytidine triphosphate; Dihydroxyacetone phosphate; Glycerol 3-phosphate; Hydrogen Ion; NAD; NADH; PG(16:0/16:0); Phosphate; Pyrophosphate; Tetradecanoyl-CoA ; Undecanoyl-CoA; Water

References:
PMID 16678169, PMID 21173190, PMID 22409430, PMID 16460752